AGORA2 Helicobacter pylori 51: NAD metabolism
Organism: Helicobacter pylori 51
15 reactions and 14 genes.
Reactions are grouped by the subsystem they have in other AGORA2 strains.

1. L-aspartate oxidase (ASPO5), EC 1.4.3.16
   L-aspartate + Fumarate -> H+ + Iminoaspartate + Succinate  (cytoplasm)

2. quinolinate synthase (QULNS), EC 4.1.99.-
   Dihydroxyacetone phosphate + Iminoaspartate -> 2 H2O + phosphate + quinolinate(2-)  (cytoplasm)
   Genes: 290847.5.49.peg

3. Nicotinate-Nucleotide Diphosphorylase (Carboxylating) (NNDPR), EC 2.4.2.19
   2 H+ + 5-Phospho-alpha-D-ribose 1-diphosphate + quinolinate(2-) -> CO2 + Nicotinate D-ribonucleotide + Diphosphate  (cytoplasm)
   Genes: 290847.5.50.peg

4. Nicotinate-Nucleotide Adenylyltransferase (NNATr), EC 2.7.7.1, 2.7.7.18
   ATP + H+ + Nicotinate D-ribonucleotide -> Deamino-NAD+ + Diphosphate  (cytoplasm)
   Genes: 290847.5.1345_4.peg or 290847.5.1388_4.peg

5. NAD synthase (nh3) (NADS1), EC 6.3.1.5, 6.3.5.1
   ATP + Deamino-NAD+ + Ammonium -> AMP + H+ + NAD+ + Diphosphate  (cytoplasm)
   Genes: 290847.5.359.peg

6. Deamino-NAD+ Nucleotidohydrolase (r0584), EC 3.6.1.9
   Deamino-NAD+ + H2O <-> AMP + 2 H+ + Nicotinate D-ribonucleotide  (cytoplasm)
   Genes: WP_000708904.1

7. Nicotinate-nucleotide dimethylbenzimidazole phosphoribosyltransferase (NNDMBRT), EC 2.4.2.21
   5,6-Dimethylbenzimidazole + Nicotinate D-ribonucleotide -> N1-(5-Phospho-alpha-D-ribosyl)-5,6-dimethylbenzimidazole + H+ + Nicotinate  (cytoplasm)

8. NAPRTase (NAPRT), EC 2.4.2.11
   H+ + Nicotinate + 5-Phospho-alpha-D-ribose 1-diphosphate -> Nicotinate D-ribonucleotide + Diphosphate  (cytoplasm)
   Genes: WP_000559496.1

9. nucleotide phosphatase (NP1_r), EC 2.4.2.1
   H+ + Nicotinate + alpha-D-Ribose 1-phosphate <-> Nicotinate D-ribonucleoside + phosphate  (cytoplasm)
   Genes: KHP_RS05710 or WP_000725392.1 or WP_000187754.1 or WP_014537411.1

10. NAD diphosphatase (NADDP), EC 3.6.1.22, 3.6.1.9
   H2O + NAD+ -> AMP + 2 H+ + NMN  (cytoplasm)
   Genes: WP_000708904.1

11. nicotinamide-nucleotide adenylyltransferase (NMNAT), EC 2.7.7.1, 2.7.7.18
   ATP + H+ + NMN -> NAD+ + Diphosphate  (cytoplasm)
   Genes: KHP_RS06525

12. NMN phosphatase (NMNPH), EC 3.1.3.2
   ADP + H+ + NMN -> ATP + N-Ribosylnicotinamide  (cytoplasm)
   Genes: KHP_RS01875

13. Purine-Nucleoside Phosphorylase (PNP), EC 2.4.2.-, 2.4.2.1
   phosphate + N-Ribosylnicotinamide <-> H+ + Nicotinamide + alpha-D-Ribose 1-phosphate  (cytoplasm)
   Genes: KHP_RS05710 or WP_000725392.1 or WP_000187754.1 or WP_014537411.1

14. NAD Kinase (NADK), EC 2.7.1.23
   ATP + NAD+ -> ADP + H+ + NADP+  (cytoplasm)
   Genes: KHP_RS07425

15. NAD kinase (dTTP) (NADK2), EC 2.7.1.23
   dTTP + NAD+ -> dTDP + H+ + NADP+  (cytoplasm)
   Genes: KHP_RS07425

Genes: WP_000708904.1, KHP_RS07425, 290847.5.359.peg, WP_000559496.1, KHP_RS06525, KHP_RS01875, 290847.5.1345_4.peg, 290847.5.1388_4.peg, 290847.5.50.peg, KHP_RS05710, WP_000725392.1, WP_000187754.1, WP_014537411.1, 290847.5.49.peg